Fatty acid biosynthesis in Streptomyces coelicolor A3(2)
Subsystem of scoGEM, a genome-scale metabolic model of Streptomyces coelicolor A3(2). It holds 43 reactions and 33 genes.
The model file names no subsystems; reactions are grouped by the subsystem or pathway that their identifiers have in BiGG, VMH, KEGG or MetaCyc, so a group may be only a fragment of its pathway.

1. carboxybiotin-carboxyl-carrier-protein:acetyl-CoA carboxytransferase, EC 6.4.1.2
   Acetyl-CoA + Carboxybiotin-carboxyl-carrier protein <=> Holo-[carboxylase] + Malonyl-CoA  (cytoplasm)
   Genes: (SCO6271 or SCO4921) and SCC24.16 [SCO2445] and SCO2777

2. biotin-carboxyl-carrier-protein:carbon-dioxide ligase (ADP-forming), EC 6.3.4.14
   ATP + Holo-[carboxylase] + Bicarbonate => ADP + Carboxybiotin-carboxyl-carrier protein + H+ + Phosphate  (cytoplasm)
   Genes: SCO2777 or SCO4921 or SCO6271

3. Malonyl-CoA-ACP transacylase (actinorhodin ACP), EC 1.1.1.100
   acyl carrier protein (specific to actinorhodin PKS) + Malonyl-CoA <=> Coenzyme A + Malonyl-[acyl-carrier protein] (specific to actinorhodin PKS)  (cytoplasm)
   Genes: SCO5089

4. polyketide chain elongation 1, EC 2.3.1.180
   Acetyl-CoA + H+ + Malonyl-[acyl-carrier protein] (specific to actinorhodin PKS) => Acetoacetyl-ACP (specific to actinorhodin PKS) + CO2 + Coenzyme A  (cytoplasm)
   Genes: SCO5087 and SCO5088

5. Malonyl-CoA-ACP transacylase (calcium-dependent antibiotics ACP), EC 2.3.1.39
   acyl carrier protein (specific to CDA) + Malonyl-CoA <=> Coenzyme A + Malonyl-[acyl-carrier protein] (specific to CDA)  (cytoplasm)
   Genes: SCO2387 and SCE29.18c [SCO3249]

6. beta-ketoacyl-ACP synthase (2) (calcium-dependent antibiotics ACP), EC 2.3.1.180
   Acetyl-CoA + H+ + Malonyl-[acyl-carrier protein] (specific to CDA) => Acetoacetyl-ACP (specific to CDA) + CO2 + Coenzyme A  (cytoplasm)
   Genes: (SCO3246 or SCO1271 or SCO2388 or SCO6564 or SCO6826 or SCP1233B) and SCE29.18c [SCO3249]

7. 3-oxoacyl-[acyl-carrier-protein] reductase (n-C4:0), EC 1.1.1.100
   Acetoacetyl-ACP (specific to CDA) + H+ + Nicotinamide adenine dinucleotide phosphate - reduced <=> (3R)-3-Hydroxybutanoyl-[acyl-carrier protein] + Nicotinamide adenine dinucleotide phosphate  (cytoplasm)
   Genes: fabG [SCO0330] or fabG [SCO1345] or SCO1346 or SCO1815 or SCI8.16 [SCO1831] or SCO3502 or fabG [SCO4501] or SCD31.06 [SCO4681] or SCO6264 or SCO7266

8. 3-hydroxyacyl-[acyl-carrier-protein] dehydratase (n-C4:0), EC 4.2.1.59
   (3R)-3-Hydroxybutanoyl-[acyl-carrier protein] => But-2-enoyl-[acyl-carrier protein] + H2O  (cytoplasm)

9. enoyl-[acyl-carrier-protein] reductase (NADH) (n-C4:0), EC 1.3.1.9
   But-2-enoyl-[acyl-carrier protein] + H+ + Nicotinamide adenine dinucleotide - reduced => Butyryl-ACP (n-C4:0ACP) + Nicotinamide adenine dinucleotide  (cytoplasm)
   Genes: SCO1814

10. 3-oxoacyl-[acyl-carrier-protein] synthase (n-C6:0), EC 2.3.1.179
   Butyryl-ACP (n-C4:0ACP) + H+ + Malonyl-[acyl-carrier protein] (specific to CDA) => 3-Oxohexanoyl-[acyl-carrier protein] + acyl carrier protein (specific to CDA) + CO2  (cytoplasm)
   Genes: SCO0548 or SCO1266 or SCO2390 or SCO3248

11. 3-oxoacyl-[acyl-carrier-protein] reductase (n-C6:0), EC 1.1.1.100
   3-Oxohexanoyl-[acyl-carrier protein] + H+ + Nicotinamide adenine dinucleotide phosphate - reduced <=> (R)-3-Hydroxyhexanoyl-[acyl-carrier protein] + Nicotinamide adenine dinucleotide phosphate  (cytoplasm)
   Genes: fabG [SCO0330] or fabG [SCO1345] or SCO1346 or SCO1815 or SCI8.16 [SCO1831] or SCO3502 or fabG [SCO4501] or SCD31.06 [SCO4681] or SCO6264 or SCO7266

12. 3-hydroxyacyl-[acyl-carrier-protein] dehydratase (n-C6:0), EC 4.2.1.59
   (R)-3-Hydroxyhexanoyl-[acyl-carrier protein] => H2O + trans-Hex-2-enoyl-[acyl-carrier protein]  (cytoplasm)

13. enoyl-[acyl-carrier-protein] reductase (NADH) (n-C6:0), EC 1.3.1.9
   H+ + Nicotinamide adenine dinucleotide - reduced + trans-Hex-2-enoyl-[acyl-carrier protein] => Hexanoyl-ACP (n-C6:0ACP) + Nicotinamide adenine dinucleotide  (cytoplasm)
   Genes: SCO1814

14. enoyl-[acyl-carrier-protein] reductase (NADPH) (n-C6:0), EC 1.3.1.10
   H+ + Nicotinamide adenine dinucleotide phosphate - reduced + trans-Hex-2-enoyl-[acyl-carrier protein] => Hexanoyl-ACP (n-C6:0ACP) + Nicotinamide adenine dinucleotide phosphate  (cytoplasm)
   Genes: SCO1814

15. enoyl-[acyl-carrier-protein] reductase (NADPH) (n-C4:0), EC 1.3.1.10
   But-2-enoyl-[acyl-carrier protein] + H+ + Nicotinamide adenine dinucleotide phosphate - reduced => Butyryl-ACP (n-C4:0ACP) + Nicotinamide adenine dinucleotide phosphate  (cytoplasm)
   Genes: SCO1814

16. Malonyl-CoA-ACP transacylase (undecylprodigiosin ACP (redQ)), EC 2.3.1.39
   acyl carrier protein (specific to RED(redQ)) + Malonyl-CoA <=> Coenzyme A + Malonyl-[acyl-carrier protein] (specific to RED(redQ))  (cytoplasm)
   Genes: SCO2387 and SCO5887

17. 3-oxoacyl-[acyl-carrier-protein] synthase (n-C8:0), EC 2.3.1.179
   H+ + Hexanoyl-ACP (n-C6:0ACP) + Malonyl-[acyl-carrier protein] (specific to RED(redQ)) => 3-Oxooctanoyl-[acyl-carrier protein] + acyl carrier protein (specific to RED(redQ)) + CO2  (cytoplasm)
   Genes: SCO5886

18. 3-oxoacyl-[acyl-carrier-protein] reductase (n-C8:0), EC 1.1.1.100
   3-Oxooctanoyl-[acyl-carrier protein] + H+ + Nicotinamide adenine dinucleotide phosphate - reduced <=> (R)-3-Hydroxyoctanoyl-[acyl-carrier protein] + Nicotinamide adenine dinucleotide phosphate  (cytoplasm)
   Genes: fabG [SCO0330] or fabG [SCO1345] or SCO1346 or SCO1815 or SCI8.16 [SCO1831] or SCO3502 or fabG [SCO4501] or SCD31.06 [SCO4681] or SCO6264 or SCO7266

19. 3-hydroxyacyl-[acyl-carrier-protein] dehydratase (n-C8:0), EC 4.2.1.59
   (R)-3-Hydroxyoctanoyl-[acyl-carrier protein] => H2O + trans-Oct-2-enoyl-[acyl-carrier protein]  (cytoplasm)

20. enoyl-[acyl-carrier-protein] reductase (NADH) (n-C8:0), EC 1.3.1.9
   H+ + Nicotinamide adenine dinucleotide - reduced + trans-Oct-2-enoyl-[acyl-carrier protein] => Nicotinamide adenine dinucleotide + Octanoyl-ACP (n-C8:0ACP)  (cytoplasm)
   Genes: SCO1814

21. 3-oxoacyl-[acyl-carrier-protein] synthase (n-C10:0), EC 2.3.1.179
   H+ + Malonyl-[acyl-carrier protein] (specific to RED(redQ)) + Octanoyl-ACP (n-C8:0ACP) => 3-Oxodecanoyl-[acyl-carrier protein] + acyl carrier protein (specific to RED(redQ)) + CO2  (cytoplasm)
   Genes: SCO5886

22. 3-oxoacyl-[acyl-carrier-protein] reductase (n-C10:0), EC 1.1.1.100
   3-Oxodecanoyl-[acyl-carrier protein] + H+ + Nicotinamide adenine dinucleotide phosphate - reduced <=> (R)-3-Hydroxydecanoyl-[acyl-carrier protein] + Nicotinamide adenine dinucleotide phosphate  (cytoplasm)
   Genes: fabG [SCO0330] or fabG [SCO1345] or SCO1346 or SCO1815 or SCI8.16 [SCO1831] or SCO3502 or fabG [SCO4501] or SCD31.06 [SCO4681] or SCO6264 or SCO7266

23. 3-hydroxyacyl-[acyl-carrier-protein] dehydratase (n-C10:0), EC 4.2.1.59
   (R)-3-Hydroxydecanoyl-[acyl-carrier protein] => H2O + trans-Dec-2-enoyl-[acyl-carrier protein]  (cytoplasm)

24. enoyl-[acyl-carrier-protein] reductase (NADH) (n-C10:0), EC 1.3.1.9
   H+ + Nicotinamide adenine dinucleotide - reduced + trans-Dec-2-enoyl-[acyl-carrier protein] => Decanoyl-ACP (n-C10:0ACP) + Nicotinamide adenine dinucleotide  (cytoplasm)
   Genes: SCO1814

25. 3-oxoacyl-[acyl-carrier-protein] synthase (n-C12:0), EC 2.3.1.179
   Decanoyl-ACP (n-C10:0ACP) + H+ + Malonyl-[acyl-carrier protein] (specific to RED(redQ)) => 3-Oxododecanoyl-[acyl-carrier protein] + acyl carrier protein (specific to RED(redQ)) + CO2  (cytoplasm)
   Genes: SCO5886

26. 3-oxoacyl-[acyl-carrier-protein] reductase (n-C12:0), EC 1.1.1.100
   3-Oxododecanoyl-[acyl-carrier protein] + H+ + Nicotinamide adenine dinucleotide phosphate - reduced <=> (R)-3-Hydroxydodecanoyl-[acyl-carrier protein] + Nicotinamide adenine dinucleotide phosphate  (cytoplasm)
   Genes: fabG [SCO0330] or fabG [SCO1345] or SCO1346 or SCO1815 or SCI8.16 [SCO1831] or SCO3502 or fabG [SCO4501] or SCD31.06 [SCO4681] or SCO6264 or SCO7266

27. 3-hydroxyacyl-[acyl-carrier-protein] dehydratase (n-C12:0), EC 4.2.1.59
   (R)-3-Hydroxydodecanoyl-[acyl-carrier protein] => H2O + trans-Dodec-2-enoyl-[acyl-carrier protein]  (cytoplasm)

28. enoyl-[acyl-carrier-protein] reductase (NADH) (n-C12:0), EC 1.3.1.9
   H+ + Nicotinamide adenine dinucleotide - reduced + trans-Dodec-2-enoyl-[acyl-carrier protein] => Dodecanoyl-ACP (n-C12:0ACP) (redQ) + Nicotinamide adenine dinucleotide  (cytoplasm)
   Genes: SCO1814

29. dodecanoyl-redQ thioesterase
   Dodecanoyl-ACP (n-C12:0ACP) (redQ) + H2O => acyl carrier protein (specific to RED(redQ)) + Dodecanoate (n-C12:0) + H+  (cytoplasm)
   Genes: SCO5894

30. enoyl-[acyl-carrier-protein] reductase (NADPH) (n-C12:0), EC 1.3.1.10
   H+ + Nicotinamide adenine dinucleotide phosphate - reduced + trans-Dodec-2-enoyl-[acyl-carrier protein] => Dodecanoyl-ACP (n-C12:0ACP) (redQ) + Nicotinamide adenine dinucleotide phosphate  (cytoplasm)
   Genes: SCO1814

31. enoyl-[acyl-carrier-protein] reductase (NADPH) (n-C10:0), EC 1.3.1.10
   H+ + Nicotinamide adenine dinucleotide phosphate - reduced + trans-Dec-2-enoyl-[acyl-carrier protein] => Decanoyl-ACP (n-C10:0ACP) + Nicotinamide adenine dinucleotide phosphate  (cytoplasm)
   Genes: SCO1814

32. enoyl-[acyl-carrier-protein] reductase (NADPH) (n-C8:0), EC 1.3.1.10
   H+ + Nicotinamide adenine dinucleotide phosphate - reduced + trans-Oct-2-enoyl-[acyl-carrier protein] => Nicotinamide adenine dinucleotide phosphate + Octanoyl-ACP (n-C8:0ACP)  (cytoplasm)
   Genes: SCO1814

33. beta-ketoacyl-ACP synthase (2) (undecylprodigiosin ACP), EC 2.3.1.180
   Acetyl-CoA + H+ + Malonyl-[acyl-carrier protein] (specific to RED(redQ)) => Acetoacetyl-ACP (specific to RED(redQ)) + CO2 + Coenzyme A  (cytoplasm)
   Genes: SCO5888 and SCO5887

34. 3-oxoacyl-[acyl-carrier-protein] reductase (n-C4:0), EC 1.1.1.100
   Acetoacetyl-ACP (specific to RED(redQ)) + H+ + Nicotinamide adenine dinucleotide phosphate - reduced <=> (3R)-3-Hydroxybutanoyl-[acyl-carrier protein] + Nicotinamide adenine dinucleotide phosphate  (cytoplasm)
   Genes: fabG [SCO0330] or fabG [SCO1345] or SCO1346 or SCO1815 or SCI8.16 [SCO1831] or SCO3502 or fabG [SCO4501] or SCD31.06 [SCO4681] or SCO6264 or SCO7266

35. 3-hydroxyacyl-[acyl-carrier-protein] dehydratase (n-C4:0), EC 4.2.1.59
   (3R)-3-Hydroxybutanoyl-[acyl-carrier protein] => But-2-enoyl-[acyl-carrier protein] + H2O  (cytoplasm)

36. enoyl-[acyl-carrier-protein] reductase (NADH) (n-C4:0), EC 1.3.1.9
   But-2-enoyl-[acyl-carrier protein] + H+ + Nicotinamide adenine dinucleotide - reduced => Butyryl-ACP (n-C4:0ACP) + Nicotinamide adenine dinucleotide  (cytoplasm)
   Genes: SCO1814

37. 3-oxoacyl-[acyl-carrier-protein] synthase (n-C6:0), EC 2.3.1.179
   Butyryl-ACP (n-C4:0ACP) + H+ + Malonyl-[acyl-carrier protein] (specific to RED(redQ)) => 3-Oxohexanoyl-[acyl-carrier protein] + acyl carrier protein (specific to RED(redQ)) + CO2  (cytoplasm)
   Genes: SCO5886

38. 3-oxoacyl-[acyl-carrier-protein] reductase (n-C6:0), EC 1.1.1.100
   3-Oxohexanoyl-[acyl-carrier protein] + H+ + Nicotinamide adenine dinucleotide phosphate - reduced <=> (R)-3-Hydroxyhexanoyl-[acyl-carrier protein] + Nicotinamide adenine dinucleotide phosphate  (cytoplasm)
   Genes: fabG [SCO0330] or fabG [SCO1345] or SCO1346 or SCO1815 or SCI8.16 [SCO1831] or SCO3502 or fabG [SCO4501] or SCD31.06 [SCO4681] or SCO6264 or SCO7266

39. 3-hydroxyacyl-[acyl-carrier-protein] dehydratase (n-C6:0), EC 4.2.1.59
   (R)-3-Hydroxyhexanoyl-[acyl-carrier protein] => H2O + trans-Hex-2-enoyl-[acyl-carrier protein]  (cytoplasm)

40. enoyl-[acyl-carrier-protein] reductase (NADH) (n-C6:0), EC 1.3.1.9
   H+ + Nicotinamide adenine dinucleotide - reduced + trans-Hex-2-enoyl-[acyl-carrier protein] => Hexanoyl-ACP (n-C6:0ACP) + Nicotinamide adenine dinucleotide  (cytoplasm)
   Genes: SCO1814

41. enoyl-[acyl-carrier-protein] reductase (NADPH) (n-C6:0), EC 1.3.1.10
   H+ + Nicotinamide adenine dinucleotide phosphate - reduced + trans-Hex-2-enoyl-[acyl-carrier protein] => Hexanoyl-ACP (n-C6:0ACP) + Nicotinamide adenine dinucleotide phosphate  (cytoplasm)
   Genes: SCO1814

42. enoyl-[acyl-carrier-protein] reductase (NADPH) (n-C4:0), EC 1.3.1.10
   But-2-enoyl-[acyl-carrier protein] + H+ + Nicotinamide adenine dinucleotide phosphate - reduced => Butyryl-ACP (n-C4:0ACP) + Nicotinamide adenine dinucleotide phosphate  (cytoplasm)
   Genes: SCO1814

43. Malonyl-CoA-ACP transacylase (undecylprodigiosin ACP (redN)), EC 2.3.1.39
   acyl carrier protein (specific to RED(redN)) + Malonyl-CoA <=> Coenzyme A + Malonyl-[acyl-carrier protein] (specific to RED(redN))  (cytoplasm)
   Genes: SCO2387 and SCO5890

Genes: SCO6271, SCO4921, SCC24.16, SCO2777, SCO5089, SCO5087, SCO5088, SCO2387, SCE29.18c, SCO3246, SCO1271, SCO2388, SCO6564, SCO6826, SCP1233B, fabG, SCO1346, SCO1815, SCI8.16, SCO3502, SCD31.06, SCO6264, SCO7266, SCO1814, SCO0548, SCO1266, SCO2390, SCO3248, SCO5887, SCO5886, SCO5888, SCO5894, SCO5890